One subsystem of Path2Models BMID000000141576, a genome-scale metabolic model of Listeria monocytogenes serovar 1/2a (strain ATCC BAA-679 / EGD-e): 2 reactions and 1 gene.
The model assigns no subsystems; reactions are grouped by the KEGG pathway of their KEGG reaction, so a group may be only a fragment of its pathway. Arrows are two-way because the pipeline did not curate directions.

1. 1-hydroxymethylnaphthalene:NAD+ oxidoreductase, EC 1.1.1.1
   H(+) + NADH(2-) + 1-naphthaldehyde <-> (1-naphthyl)methanol + NAD(+)  (intracellular)
   Genes: lmo1634

2. (2-naphthyl)methanol:NAD+ oxidoreductase, EC 1.1.1.1, 1.1.1.90
   H(+) + NADH(2-) + 2-naphthaldehyde <-> (2-naphthyl)methanol + NAD(+)  (intracellular)
   Genes: lmo1634

Subsystem: Naphthalene degradation